A KEGG organism pathway
Organism: Buchnera aphidicola (Aphis glycines) (Prokaryotes > Bacteria > Enterobacteria > Buchnera)
Projected from a reference pathway through KEGG orthologs, so not all of it need apply to this organism.

Reaction sequence 1
(1) Sulfate <=> Adenylyl sulfate. ATP + Sulfate <=> Diphosphate + Adenylyl sulfate (R00529, EC 2.7.7.4). Catalysed by sulfate adenylyltransferase subunit 1: cysN (IX46_02190); sulfate adenylyltransferase subunit 2: IX46_02195.
(2) Adenylyl sulfate => 3'-Phosphoadenylyl sulfate. ATP + Adenylyl sulfate <=> ADP + 3'-Phosphoadenylyl sulfate (R00509, EC 2.7.1.25). Catalysed by adenylylsulfate kinase: IX46_02185.
(3) 3'-Phosphoadenylyl sulfate => Sulfite. Thioredoxin + 3'-Phosphoadenylyl sulfate <=> Thioredoxin disulfide + Sulfite + Adenosine 3',5'-bisphosphate (R02021, EC 1.8.4.8). Catalysed by phosphoadenosine phosphosulfate reductase: IX46_02205.
(4) Sulfite <=> Hydrogen sulfide. Hydrogen sulfide + 3 NADP+ + 3 H2O <=> Sulfite + 3 NADPH + 3 H+ (R00858, EC 1.8.1.2). Catalysed by sulfite reductase (NADPH) flavoprotein alpha-component: cysJ (IX46_02215); sulfite reductase (NADPH) hemoprotein beta-component: IX46_02210.

Reaction sequence 2
(1) L-Serine => O-Acetyl-L-serine. L-Serine + Acetyl-CoA <=> O-Acetyl-L-serine + CoA (R00586, EC 2.3.1.30). Catalysed by serine O-acetyltransferase: cysE (IX46_00280).
(2) O-Acetyl-L-serine + Hydrogen sulfide => L-Cysteine. O-Acetyl-L-serine + Hydrogen sulfide <=> L-Cysteine + Acetate (R00897, EC 2.5.1.47). Catalysed by cysteine synthase: IX46_00340.

Further reactions
- 3'-Phosphoadenylyl sulfate => Adenylyl sulfate. 3'-Phosphoadenylyl sulfate + H2O <=> Adenylyl sulfate + Orthophosphate (R00508, EC 3.1.3.7). Catalysed by 3'(2'), 5'-bisphosphate nucleotidase: IX46_02900.

This pathway is Sulfur metabolism - Buchnera aphidicola (Aphis glycines).
KEGG pathway baph00920
Class: Metabolism > Energy metabolism

Modules complete in this genome
- Cysteine biosynthesis, serine => cysteine (M00021)
- Assimilatory sulfate reduction, sulfate => H2S (M00176)
